Pyridoxin (Vitamin B6) Biosynthesis in Bacillus anthracis str. Ames
Subsystem of Bacillus anthracis str. Ames SEED model (ModelSEED/ProjectNotebooks), a genome-scale metabolic model of Bacillus anthracis str. Ames. It holds 3 reactions and 4 genes.

reaction | equation | compartment | EC | gene rule | PMID
D-erythrose 4-phosphate:NAD+ oxidoreductase | H2O + NAD + D-Erythrose4-phosphate <=> NADH + 2 H+ + 4-Phosphoerythronate | cytosol | 1.2.1.72 | peg.4970 | -
O-Phospho-4-hydroxy-L-threonine:2-oxoglutarate aminotransferase | 2-Oxoglutarate + 4-(Phosphonooxy)-threonine <=> L-Glutamate + 2-Oxo-3-hydroxy-4-phosphobutanoate | cytosol | 2.6.1.52 | peg.3037 | -
rxn05144 | L-Glutamine + Glyceraldehyde3-phosphate + D-Ribulose5-phosphate => 3 H2O + Phosphate + Pyridoxal phosphate + L-Glutamate + 2 H+ | cytosol | - | peg.10 and peg.9 | -

Genes: peg.4970, peg.3037, peg.10, peg.9